One subsystem of JX_bin_9_pep (JianfengLiu1/Biohydrogen_GEMs_iMeta), a genome-scale metabolic model of an organism or community that the file does not name: 59 reactions and 28 genes.
The model file names no subsystems; reactions are grouped by the subsystem or pathway that their identifiers have in BiGG, VMH, KEGG or MetaCyc, so a group may be only a fragment of its pathway.

reaction | equation | compartment | EC | gene rule | PMID
N-Acetyl-D-glucosamine transport via PEP:Pyr PTS | N-Acetyl-D-glucosamine [extracellular space] + Phosphoenolpyruvate [cytosol] → N-Acetyl-D-glucosamine 6-phosphate [cytosol] + Pyruvate [cytosol] | several | - | - | -
L-alanine transport via ABC system | L-Alanine [extracellular space] + ATP [cytosol] + H2O [cytosol] → ADP [cytosol] + L-Alanine [cytosol] + H+ [cytosol] + Phosphate [cytosol] | several | - | JX_bin_9_GM000900 | -
L-arabinose transport via proton symport | L-Arabinose [extracellular space] + H+ [extracellular space] → L-Arabinose [cytosol] + H+ [cytosol] | several | - | JX_bin_9_GM000286 | -
L-aspartate transport via ABC system | L-Aspartate [extracellular space] + ATP [cytosol] + H2O [cytosol] → ADP [cytosol] + L-Aspartate [cytosol] + H+ [cytosol] + Phosphate [cytosol] | several | 3.6.3.21 | JX_bin_9_GM000900 | -
L aspartate reversible transport via proton symport | L-Aspartate [extracellular space] + H+ [extracellular space] → L-Aspartate [cytosol] + H+ [cytosol] | several | - | JX_bin_9_GM000054 | -
Citrulline reversible transport via proton symport | L-Citrulline [extracellular space] + H+ [extracellular space] → L-Citrulline [cytosol] + H+ [cytosol] | several | - | - | -
Citrate transport in via Ca complex | Calcium [extracellular space] + Citrate [extracellular space] + H+ [extracellular space] → Calcium [cytosol] + Citrate [cytosol] + H+ [cytosol] | several | - | - | -
L-cysteine transport via ABC system | ATP [cytosol] + L-Cysteine [extracellular space] + H2O [cytosol] → ADP [cytosol] + L-Cysteine [cytosol] + H+ [cytosol] + Phosphate [cytosol] | several | 3.6.3.21 | JX_bin_9_GM000900 | -
Major Facilitator(MFS) TCDB:2.A.1.14.6 | Chloride [extracellular space] ⇌ Chloride [cytosol] | several | - | JX_bin_9_GM001070 | -
Copper transport via ABC system | ATP [cytosol] + Copper [extracellular space] + H2O [cytosol] → ADP [cytosol] + Copper [cytosol] + H+ [cytosol] + Phosphate [cytosol] | several | 3.6.3.4 | - | -
Dodecanoate transport via proton symport | Dodecanoate (n-C12:0) [periplasm] + H+ [periplasm] → Dodecanoate (n-C12:0) [cytosol] + H+ [cytosol] | several | - | - | -
Iron (II) transport via ABC system | ATP [cytosol] + Fe2+ [extracellular space] + H2O [cytosol] → ADP [cytosol] + Fe2+ [cytosol] + H+ [cytosol] + Phosphate [cytosol] | several | - | JX_bin_9_GM000280 or JX_bin_9_GM000828 | -
Iron  III  dicitrate transport via ABC system | ATP [cytosol] + 2 Citrate [extracellular space] + Iron (Fe3+) [extracellular space] + H2O [cytosol] → ADP [cytosol] + 2 Citrate [cytosol] + Iron (Fe3+) [cytosol] + H+ [cytosol] + Phosphate [cytosol] | several | - | JX_bin_9_GM000171 | -
Galactitol transport via PEP:Pyr PTS | Galactitol [extracellular space] + Phosphoenolpyruvate [cytosol] → Galactitol 1-phosphate [cytosol] + Pyruvate [cytosol] | several | - | - | -
D-galacturonate transport via proton symport, reversible | D-Galacturonate [extracellular space] + H+ [extracellular space] → D-Galacturonate [cytosol] + H+ [cytosol] | several | - | JX_bin_9_GM001333 | -
D-gluconate transport via proton symport, reversible | D-Gluconate [extracellular space] + H+ [extracellular space] → D-Gluconate [cytosol] + H+ [cytosol] | several | - | JX_bin_9_GM000264 | -
D-glucuronate transport via proton symport, reversible | D-Glucuronate [extracellular space] + H+ [extracellular space] → D-Glucuronate [cytosol] + H+ [cytosol] | several | - | JX_bin_9_GM001333 | -
L-glutamine transport via ABC system | ATP [cytosol] + L-Glutamine [extracellular space] + H2O [cytosol] → ADP [cytosol] + L-Glutamine [cytosol] + H+ [cytosol] + Phosphate [cytosol] | several | 3.6.3.21 | JX_bin_9_GM000900 or JX_bin_9_GM001141 | -
Glucan transport via ATP transporter | ATP [cytosol] + Beta-1,3/1,4-glucan (Barley, n=6, Glc beta1->3,4 Glc) [extracellular space] + H2O [cytosol] → ADP [cytosol] + Beta-1,3/1,4-glucan (Barley, n=6, Glc beta1->3,4 Glc) [cytosol] + H+ [cytosol] + Phosphate [cytosol] | several | - | - | -
Glucan transport via ATP transporter | ATP [cytosol] + Beta-1,3/1,4-glucan (Barley, n=4, Glc beta1->3,4 Glc) [extracellular space] + H2O [cytosol] → ADP [cytosol] + Beta-1,3/1,4-glucan (Barley, n=4, Glc beta1->3,4 Glc) [cytosol] + H+ [cytosol] + Phosphate [cytosol] | several | - | - | -
L-glutamate transport via ABC system | ATP [cytosol] + L-Glutamate [extracellular space] + H2O [cytosol] → ADP [cytosol] + L-Glutamate [cytosol] + H+ [cytosol] + Phosphate [cytosol] | several | 3.6.3.21 | JX_bin_9_GM000900 | -
L glutamate transport via proton symport  reversible | L-Glutamate [extracellular space] + H+ [extracellular space] → L-Glutamate [cytosol] + H+ [cytosol] | several | - | JX_bin_9_GM000054 | -
Na+/glutamate symport | L-Glutamate [extracellular space] + Sodium [extracellular space] → L-Glutamate [cytosol] + Sodium [cytosol] | several | - | JX_bin_9_GM000054 | -
Glutathione transport | ATP [cytosol] + Reduced glutathione [extracellular space] + H2O [cytosol] → ADP [cytosol] + Reduced glutathione [cytosol] + H+ [cytosol] + Phosphate [cytosol] | several | - | JX_bin_9_GM000900 | -
H2s transport (diffusion) | Hydrogen sulfide [cytosol] ⇌ Hydrogen sulfide [extracellular space] | several | - | none (spontaneous) | -
L-histidine transport via ABC system | ATP [cytosol] + H2O [cytosol] + L-Histidine [extracellular space] → ADP [cytosol] + H+ [cytosol] + L-Histidine [cytosol] + Phosphate [cytosol] | several | 3.6.3.21 | JX_bin_9_GM000900 | -
L-isoleucine transport via ABC system | ATP [cytosol] + H2O [cytosol] + L-Isoleucine [extracellular space] → ADP [cytosol] + H+ [cytosol] + L-Isoleucine [cytosol] + Phosphate [cytosol] | several | - | JX_bin_9_GM000900 | -
L-leucine transport via ABC system | ATP [cytosol] + H2O [cytosol] + L-Leucine [extracellular space] → ADP [cytosol] + H+ [cytosol] + L-Leucine [cytosol] + Phosphate [cytosol] | several | - | JX_bin_9_GM000900 | -
Lipoate transport via proton symport | H+ [extracellular space] + Lipoate [extracellular space] → H+ [cytosol] + Lipoate [cytosol] | several | - | JX_bin_9_GM000833 | -
Laminoribiose transport via ABC-transporter | ATP [cytosol] + H2O [cytosol] + Laminaribiose [extracellular space] → ADP [cytosol] + H+ [cytosol] + Laminaribiose [cytosol] + Phosphate [cytosol] | several | - | - | -
Maltotriose transport via ABC system | ATP [cytosol] + H2O [cytosol] + Maltotriose [extracellular space] → ADP [cytosol] + H+ [cytosol] + Maltotriose [cytosol] + Phosphate [cytosol] | several | 3.6.3 | - | -
Maltose transport via ABC system | ATP [cytosol] + H2O [cytosol] + Maltose [extracellular space] → ADP [cytosol] + H+ [cytosol] + Maltose [cytosol] + Phosphate [cytosol] | several | 3.6.3.19 | - | -
D-methionine transport via ABC system | ATP [cytosol] + H2O [cytosol] + D-Methionine [extracellular space] → ADP [cytosol] + H+ [cytosol] + D-Methionine [cytosol] + Phosphate [cytosol] | several | - | JX_bin_9_GM000900 | -
L-methionine transport via ABC system | ATP [cytosol] + H2O [cytosol] + L-Methionine [extracellular space] → ADP [cytosol] + H+ [cytosol] + L-Methionine [cytosol] + Phosphate [cytosol] | several | - | JX_bin_9_GM000900 | -
Magnesium transport in/out via permease (no H+) | Magnesium [cytosol] ⇌ Magnesium [extracellular space] | several | - | JX_bin_9_GM000272 or JX_bin_9_GM000322 or JX_bin_9_GM000997 or JX_bin_9_GM001314 | -
Manganese transport via ABC system | ATP [cytosol] + H2O [cytosol] + Manganese [extracellular space] → ADP [cytosol] + H+ [cytosol] + Manganese [cytosol] + Phosphate [cytosol] | several | 3.6.3.35 | JX_bin_9_GM000539 | -
NADH: quinone oxidoreductas, NQR-type | 4 H+ [cytosol] + Sodium [cytosol] + NADH [cytosol] + Ubiquinone-8 [cytosol] → 3 H+ [periplasm] + Sodium [periplasm] + NAD+ [cytosol] + Ubiquinol-8 [cytosol] | several | - | JX_bin_9_GM000095 and JX_bin_9_GM000096 and JX_bin_9_GM000097 and JX_bin_9_GM000099 and JX_bin_9_GM000100 | -
Octadecenoate transport via proton symport | H+ [periplasm] + Octadecenoate (n-C18:1) [periplasm] → H+ [cytosol] + Octadecenoate (n-C18:1) [cytosol] | several | - | - | -
Phosphate transport via ABC system | ATP [cytosol] + H2O [cytosol] + Phosphate [extracellular space] → ADP [cytosol] + H+ [cytosol] + 2 Phosphate [cytosol] | several | 3.6.3.27 | JX_bin_9_GM001369 | -
Inorganic diphosphatase (sodium translocation) | H2O [cytosol] + Sodium [cytosol] + Diphosphate [cytosol] → H+ [cytosol] + Sodium [extracellular space] + 2 Phosphate [cytosol] | several | - | JX_bin_9_GM000243 | -
L-proline transport via ABC system | ATP [cytosol] + H2O [cytosol] + L-Proline [extracellular space] → ADP [cytosol] + H+ [cytosol] + Phosphate [cytosol] + L-Proline [cytosol] | several | - | JX_bin_9_GM000900 | -
Riboflavin transport in via proton symport | H+ [extracellular space] + Riboflavin C17H20N4O6 [extracellular space] → H+ [cytosol] + Riboflavin C17H20N4O6 [cytosol] | several | - | - | -
Siderophore Mediated Iron Acquisition: Staphyloferrin B transport via ABC | ATP [cytosol] + H2O [cytosol] + Iron bound extracellular staphyloferrin A [extracellular space] → ADP [cytosol] + Fe2+ [cytosol] + H+ [cytosol] + Phosphate [cytosol] + Staphyloferrin A [cytosol] | several | - | JX_bin_9_GM000828 | -
Siderophore Mediated Iron Acquisition: Staphyloferrin A export | ATP [cytosol] + H2O [cytosol] + Staphyloferrin A [cytosol] → ADP [cytosol] + H+ [cytosol] + Phosphate [cytosol] + Staphyloferrin A [extracellular space] | several | - | JX_bin_9_GM000828 | -
Sulfate transport in via proton symport | H+ [extracellular space] + Sulfate [extracellular space] → H+ [cytosol] + Sulfate [cytosol] | several | - | JX_bin_9_GM000553 | -
Tetradecanoate transport via proton symport | H+ [periplasm] + Tetradecanoate (n-C14:0) [periplasm] → H+ [cytosol] + Tetradecanoate (n-C14:0) [cytosol] | several | - | - | -
Uracil transport in via proton symport | H+ [extracellular space] + Uracil [extracellular space] → H+ [cytosol] + Uracil [cytosol] | several | - | JX_bin_9_GM001028 | -
L-valine transport via ABC system | ATP [cytosol] + H2O [cytosol] + L-Valine [extracellular space] → ADP [cytosol] + H+ [cytosol] + Phosphate [cytosol] + L-Valine [cytosol] | several | - | JX_bin_9_GM000900 | -
Xylotriose ABC transport | ATP [cytosol] + H2O [cytosol] + Xylotriose [extracellular space] → ADP [cytosol] + H+ [cytosol] + Phosphate [cytosol] + Xylotriose [cytosol] | several | - | - | -
Xylobiose ABC transport | ATP [cytosol] + H2O [cytosol] + Xylobiose [extracellular space] → ADP [cytosol] + H+ [cytosol] + Phosphate [cytosol] + Xylobiose [cytosol] | several | - | - | -
Zinc transport out via antiport | H+ [extracellular space] + Potassium [extracellular space] + Zinc [cytosol] → H+ [cytosol] + Potassium [cytosol] + Zinc [extracellular space] | several | - | JX_bin_9_GM000656 | -
Acetoin transport via ABC system | R Acetoin [extracellular space] + ATP [cytosol] + H2O [cytosol] → R Acetoin [cytosol] + ADP [cytosol] + H+ [cytosol] + Phosphate [cytosol] | several | - | JX_bin_9_GM000399 | -
Acetoin efflux  via ABC system | R Acetoin [cytosol] + ATP [cytosol] + H2O [cytosol] → R Acetoin [extracellular space] + ADP [cytosol] + H+ [cytosol] + Phosphate [cytosol] | several | - | JX_bin_9_GM000399 | -
Cobalt (Co+2) transport via diffusion (extracellular to cytoplasm) | Co2+ [cytosol] ⇌ Co2+ [extracellular space] | several | - | JX_bin_9_GM000322 or JX_bin_9_GM001314 | -
Cobalt transport via ABC system | ATP [cytosol] + Co2+ [extracellular space] + H2O [cytosol] → ADP [cytosol] + Co2+ [cytosol] + H+ [cytosol] + Phosphate [cytosol] | several | - | JX_bin_9_GM000695 | -
Nickel transport via ABC system | ATP [cytosol] + H2O [cytosol] + Nickel [extracellular space] → ADP [cytosol] + H+ [cytosol] + Nickel [cytosol] + Phosphate [cytosol] | several | 3.6.3.24 | JX_bin_9_GM000900 | -
Nickel transport in/out via permease(noH+) | Nickel [cytosol] ⇌ Nickel [extracellular space] | several | - | JX_bin_9_GM000322 | -
Boundary reactions, extracellular space, both ways: Guanosine 3 phosphate.
Boundary reactions, extracellular space, leaves the system: Folate.

Genes: JX_bin_9_GM000399, JX_bin_9_GM000900, JX_bin_9_GM000286, JX_bin_9_GM000054, JX_bin_9_GM000322, JX_bin_9_GM001314, JX_bin_9_GM000695, JX_bin_9_GM001070, JX_bin_9_GM000280, JX_bin_9_GM000828, JX_bin_9_GM000171, JX_bin_9_GM001333, JX_bin_9_GM000264, JX_bin_9_GM001141, JX_bin_9_GM000833, JX_bin_9_GM000272, JX_bin_9_GM000997, JX_bin_9_GM000539, JX_bin_9_GM000095, JX_bin_9_GM000096, JX_bin_9_GM000097, JX_bin_9_GM000099, JX_bin_9_GM000100, JX_bin_9_GM001369, JX_bin_9_GM000243, JX_bin_9_GM000553, JX_bin_9_GM001028, JX_bin_9_GM000656

Subsystem: Transport